GCA_900447045.1 (dienerlab/2026_strain_course): Calvin-Benson-Bassham cycle
Organism: an organism or community that the file does not name
13 reactions and 7 genes.

1. D-Fructose-1,6-bisphosphate 1-phosphohydrolase, EC 3.1.3.11
   H2O + D-fructose-1,6-bisphosphate → Phosphate + D-fructose-6-phosphate  (cytosol)

2. D-fructose-1,6-bisphosphate D-glyceraldehyde-3-phosphate-lyase (glycerone-phosphate-forming), EC 4.1.2.13
   D-fructose-1,6-bisphosphate ⇌ Glycerone-phosphate + Glyceraldehyde3-phosphate  (cytosol)
   Genes: UAWH01000005_1_303 or UAWH01000005_1_617 or UAWH01000014_1_220

3. D-glyceraldehyde-3-phosphate aldose-ketose-isomerase, EC 5.3.1.1
   Glyceraldehyde3-phosphate ⇌ Glycerone-phosphate  (cytosol)
   Genes: UAWH01000014_1_276

4. Sedoheptulose 1,7-bisphosphate D-glyceraldehyde-3-phosphate-lyase, EC 4.1.2.13
   Sedoheptulose 1,7-bisphosphate ⇌ Glycerone-phosphate + D-Erythrose4-phosphate  (cytosol)
   Genes: UAWH01000005_1_303 or UAWH01000005_1_617 or UAWH01000014_1_220

5. D-Fructose 1-phosphate D-glyceraldehyde-3-phosphate-lyase, EC 4.1.2.13
   D-fructose-1-phosphate ⇌ Glycerone-phosphate + D-Glyceraldehyde  (cytosol)
   Genes: UAWH01000005_1_303 or UAWH01000005_1_617 or UAWH01000014_1_220

6. beta-D-fructose-1,6-bisphosphate D-glyceraldehyde-3-phosphate-lyase (glycerone-phosphate-forming), EC 4.1.2.13
   1,6-di-O-phosphonato-beta-D-fructofuranose ⇌ Glycerone-phosphate + Glyceraldehyde3-phosphate  (cytosol)
   Genes: UAWH01000005_1_303 or UAWH01000005_1_617 or UAWH01000014_1_220

7. D-Glyceraldehyde-3-phosphate:NAD+ oxidoreductase(phosphorylating), EC 1.2.1.12
   Phosphate + NAD + Glyceraldehyde3-phosphate ⇌ H+ + NADH + 1,3-Bisphospho-D-glycerate  (cytosol)
   Genes: UAWH01000014_1_274

8. D-Glyceraldehyde-3-phosphate:NADP+ oxidoreductase(phosphorylating), EC 1.2.1.13
   H+ + NADPH + 1,3-Bisphospho-D-glycerate → Phosphate + NADP + Glyceraldehyde3-phosphate  (cytosol)
   Genes: UAWH01000014_1_274

9. ATP:3-phospho-D-glycerate 1-phosphotransferase, EC 2.7.2.3
   ATP + 3-Phosphoglycerate ⇌ ADP + 1,3-Bisphospho-D-glycerate  (cytosol)
   Genes: UAWH01000014_1_275

10. D-Ribulose-5-phosphate 3-epimerase, EC 5.1.3.1
   D-Ribulose5-phosphate ⇌ D-Xylulose5-phosphate  (cytosol)
   Genes: UAWH01000016_1_95

11. beta-D-Fructose 1,6-bisphosphate 1-phosphohydrolase, EC 3.1.3.11
   H2O + 1,6-di-O-phosphonato-beta-D-fructofuranose → Phosphate + 6-O-phosphonato-beta-D-fructofuranose  (cytosol)

12. Fructose-bisphosphatase, EC 3.1.3.11
   H2O + 1,6-di-O-phosphonato-beta-D-fructofuranose → Phosphate + D-fructose-6-phosphate  (cytosol)

13. Ribulose Phosphate 3 Epimerase, EC 5.1.3.1
   L-ribulose-5-phosphate ⇌ L-Xylulose 5-phosphate  (cytosol)
   Genes: UAWH01000016_1_95

Genes: UAWH01000014_1_276, UAWH01000014_1_274, UAWH01000005_1_303, UAWH01000005_1_617, UAWH01000014_1_220, UAWH01000014_1_275, UAWH01000016_1_95